Lysine metabolism in Moraxella catarrhalis BC7
Subsystem of AGORA2 Moraxella catarrhalis BC7, a genome-scale metabolic model of Moraxella catarrhalis BC7, version 2.01. It holds 13 reactions and 15 genes.
Reactions are grouped by the subsystem they have in other AGORA2 strains.

- N2-Acetyl-L-aminoadipyl-delta-phosphate + Nicotinamide adenine dinucleotide phosphate - reduced -> N2-Acetyl-L-aminoadipate semialdehyde + Nicotinamide adenine dinucleotide phosphate + hydrogenphosphate in the cytoplasm. Lysine biosynthesis AAA pathway 2/AcetylCoA to Lysine, encoded by asd [WP_003657455.1] or E9S_RS08425.
- Water + Lysopine + Nicotinamide adenine dinucleotide phosphate <-> proton + L-lysine + Nicotinamide adenine dinucleotide phosphate - reduced + Pyruvate in the cytoplasm. N2-(D-1-carboxylethyl)-L-lysine:NADP+ oxidoreductase (L-lysine-forming), encoded by WP_003657029.1 or E9S_RS07710.
- L-lysine <-> (3S)-3,6-Diaminohexanoate in the cytoplasm. Lysine 2,3-aminomutase (EC 5.4.3.2), encoded by E9S_RS02815.
- L-lysine <-> D-lysine in the cytoplasm. Lysine racemase, encoded by E9S_RS06395.
- L-Aspartate 4-semialdehyde + Pyruvate <-> 4-hydroxy-tetrahydrodipicolinate + Water + proton in the cytoplasm. 4-hydroxy-tetrahydrodipicolinate synthase, encoded by 857575.3.1927.peg.
- 4-hydroxy-tetrahydrodipicolinate + proton + Nicotinamide adenine dinucleotide - reduced <-> Water + Nicotinamide adenine dinucleotide + 2,3,4,5-Tetrahydrodipicolinate in the cytoplasm. 4-hydroxy-tetrahydrodipicolinate reductase, encoded by 857575.3.1481.peg.
- Water + Succinyl-CoA + 2,3,4,5-Tetrahydrodipicolinate -> Coenzyme A + N-Succinyl-2-L-amino-6-oxoheptanedioate in the cytoplasm. tetrahydrodipicolinate succinylase (EC 2.3.1.117), encoded by 857575.3.758.peg.
- Water + N6-Acetyl-LL-2,6-diaminoheptanedioate <-> LL-2,6-Diaminoheptanedioate + Acetate in the cytoplasm. N-acetyl-L,L-diaminopimelate deacetylase (EC 3.5.1.47), encoded by 857575.3.1244_17.peg.
- meso-2,6-Diaminoheptanedioate + proton -> Carbon dioxide + L-lysine in the cytoplasm. diaminopimelate decarboxylase (EC 4.1.1.20), encoded by E9S_RS05465 or lysA [WP_003657739.1].
- S-Adenosyl-L-methionine + Peptidyl-L-lysine -> Protein N6-Methyl-L-Lysine + S-Adenosyl-L-homocysteine in the cytoplasm. HMR 6975 (EC 2.1.1.43), encoded by E9S_RS00960.
- Protein N6-Methyl-L-Lysine + S-Adenosyl-L-methionine -> Protein N6,N6-dimethyl-L-lysine + S-Adenosyl-L-homocysteine in the cytoplasm. S-Adenosyl-L-Methionine:Cytochrome-C-L-Lysine N6-Methyltransferase (EC 2.1.1.43), encoded by E9S_RS00960.
- Water + Nicotinamide adenine dinucleotide + L-saccharopinate(1-) <-> L-allysine + L-glutamate + proton + Nicotinamide adenine dinucleotide - reduced in the cytoplasm. N6-(L-1,3-Dicarboxypropyl)-L-lysine:NAD+ oxidoreductase, encoded by WP_003669705.1.
- Water + N-Succinyl-LL-2,6-diaminoheptanedioate -> LL-2,6-Diaminoheptanedioate + Succinate in the cytoplasm. succinyl-diaminopimelate desuccinylase (EC 3.5.1.18), encoded by 857575.3.1986.peg.

Genes: 857575.3.1481.peg, 857575.3.1927.peg, asd, E9S_RS08425, WP_003657029.1, E9S_RS07710, 857575.3.1244_17.peg, E9S_RS05465, lysA, E9S_RS00960, E9S_RS02815, E9S_RS06395, WP_003669705.1, 857575.3.1986.peg, 857575.3.758.peg